Valine, leucine and isoleucine biosynthesis in Yarrowia lipolytica CLIB122
Subsystem of blankName (SysBioChalmers/Yarrowia_Multifactor), a genome-scale metabolic model of Yarrowia lipolytica CLIB122. It holds 31 reactions and 13 genes.

reaction | equation | compartment | EC | gene rule | PMID
valine transaminase | L-valine + 2-oxoglutarate -> L-glutamate + 3-methyl-2-oxobutanoate | cytoplasm | - | YALI0D01265g | - Closed in the default model.
2-isopropylmalate synthase | H2O + 3-methyl-2-oxobutanoate + acetyl-CoA -> H+_p+1 + 2-isopropylmalate + CoA | cytoplasm | - | YALI0B07447g | -
2-oxo-4-methyl-3-carboxypentanoate decarboxylation | H+_p+1 + (2S)-2-isopropyl-3-oxosuccinate -> 4-methyl-2-oxopentanoate + CO2 | cytoplasm | - | YALI0D01265g | - Closed in the default model.
2-isopropylmalate hydratase (reversible) | 2-isopropylmalate -> H2O + 2-isopropylmaleic acid | cytoplasm | - | YALI0B01364g | -
2-isopropylmalate hydratase | H2O + 2-isopropylmaleic acid -> 2-isopropylmalate | cytoplasm | - | YALI0B01364g | -
3-isopropylmalate dehydratase (reversible) | H2O + 2-isopropylmaleic acid -> (2R,3S)-3-isopropylmalate | cytoplasm | - | YALI0B01364g | -
3-isopropylmalate dehydratase | (2R,3S)-3-isopropylmalate -> H2O + 2-isopropylmaleic acid | cytoplasm | - | YALI0B01364g | -
3-isopropylmalate dehydrogenase | (2R,3S)-3-isopropylmalate + NAD -> H+_p+1 + NADH + (2S)-2-isopropyl-3-oxosuccinate | cytoplasm | - | YALI0C00407g | -
valyl-tRNA synthetase | L-valine + tRNA(Val) + ATP -> Val-tRNA(Val)_C20H30N6O11PR(C5H8O6PR)n + diphosphate + AMP | cytoplasm | - | YALI0F20218g | -
dihydroxy-acid dehydratase (2,3-dihydroxy-3-methylbutanoate) | (R)-2,3-dihydroxy-3-methylbutanoate -> H2O + 3-methyl-2-oxobutanoate | mitochondrion | - | YALI0C23408g | -
valine transaminase, mitochondiral (reversible) | L-glutamate + 3-methyl-2-oxobutanoate -> L-valine + 2-oxoglutarate | mitochondrion | - | YALI0D01265g | -
valine transaminase, mitochondiral | L-valine + 2-oxoglutarate -> L-glutamate + 3-methyl-2-oxobutanoate | mitochondrion | - | YALI0D01265g | -
isoleucine transaminase (reversible) | L-glutamate + (S)-3-methyl-2-oxopentanoate -> 2-oxoglutarate + L-isoleucine | mitochondrion | - | YALI0D01265g | -
isoleucine transaminase | 2-oxoglutarate + L-isoleucine -> L-glutamate + (S)-3-methyl-2-oxopentanoate | mitochondrion | - | YALI0D01265g | -
leucine transaminase (reversible) | L-glutamate + 4-methyl-2-oxopentanoate -> 2-oxoglutarate + L-leucine | mitochondrion | - | YALI0D01265g | -
leucine transaminase | 2-oxoglutarate + L-leucine -> L-glutamate + 4-methyl-2-oxopentanoate | mitochondrion | - | YALI0D01265g | -
leucyl-tRNA synthetase | ATP + L-leucine + tRNA(Leu), mitchondrial -> diphosphate + AMP + Leu-tRNA(Leu)_C21H32N6O11PR(C5H8O6PR)n | mitochondrion | - | YALI0F02299g | -
isoleucyl-tRNA synthetase | ATP + L-isoleucine + tRNA(Ile), mitchondrial -> diphosphate + AMP + Ile-tRNA(Ile)_C21H32N6O11PR(C5H8O6PR)n | mitochondrion | - | YALI0C10780g | -
2-isopropylmalate synthase | H2O + 3-methyl-2-oxobutanoate + acetyl-CoA -> H+_p+1 + 2-isopropylmalate + CoA | mitochondrion | - | YALI0B07447g | -
2-aceto-2-hydroxybutanoate synthase | H+_p+1 + 2-oxobutanoate + pyruvate -> (S)-2-acetyl-2-hydroxybutanoate + CO2 | mitochondrion | - | YALI0C00253g | -
ketol-acid reductoisomerase (2-aceto-2-hydroxybutanoate) | NADPH + H+_p+1 + (S)-2-acetyl-2-hydroxybutanoate -> NADP(+) + (2R,3R)-2,3-dihydroxy-3-methylpentanoate | mitochondrion | - | YALI0D03135g | -
dihydroxy-acid dehydratase (2,3-dihydroxy-3-methylpentanoate) | (2R,3R)-2,3-dihydroxy-3-methylpentanoate -> H2O + (S)-3-methyl-2-oxopentanoate | mitochondrion | - | YALI0C23408g | -
2-aceto-2-hydroxybutanoate synthase | H+_p+1 + 2-oxobutanoate + pyruvate -> (S)-2-acetyl-2-hydroxybutanoate + CO2 | mitochondrion | - | YALI0C09636g and YALI0C00253g | -
2-oxo-4-methyl-3-carboxypentanoate decarboxylation | H+_p+1 + (2S)-2-isopropyl-3-oxosuccinate -> CO2 + 4-methyl-2-oxopentanoate | mitochondrion | - | YALI0D01265g | -
acetolactate synthase | H+_p+1 + 2 pyruvate -> 2-acetyllactic acid + CO2 | mitochondrion | - | YALI0C00253g | -
acetolactate synthase | H+_p+1 + 2 pyruvate -> 2-acetyllactic acid + CO2 | mitochondrion | - | YALI0C09636g and YALI0C00253g | -
valyl-tRNA synthetase | L-valine + tRNA(Val), mitchondrial + ATP -> Val-tRNA(Val)_C20H30N6O11PR(C5H8O6PR)n + diphosphate + AMP | mitochondrion | - | YALI0F20218g | -
isoleucine transaminase | 2-oxoglutarate + L-isoleucine -> L-glutamate + (S)-3-methyl-2-oxopentanoate | cytoplasm | - | YALI0D01265g | - Closed in the default model.
isoleucyl-tRNA synthetase | ATP + L-isoleucine + tRNA(Ile) -> diphosphate + Ile-tRNA(Ile)_C21H32N6O11PR(C5H8O6PR)n + AMP | cytoplasm | - | YALI0A00264g | -
leucine transaminase | 2-oxoglutarate + L-leucine -> L-glutamate + 4-methyl-2-oxopentanoate | cytoplasm | - | YALI0D01265g | - Closed in the default model.
leucyl-tRNA synthetase | ATP + L-leucine + tRNA(Leu) -> diphosphate + Leu-tRNA(Leu)_C21H32N6O11PR(C5H8O6PR)n + AMP | cytoplasm | - | YALI0E24607g | -

Genes: YALI0D01265g, YALI0F20218g, YALI0C00253g, YALI0C09636g, YALI0B01364g, YALI0B07447g, YALI0C23408g, YALI0C00407g, YALI0A00264g, YALI0C10780g, YALI0D03135g, YALI0E24607g, YALI0F02299g